C_beijerinckii_791 (DriesClose/Validation-PaRMMoSaHN): L-lysine biosynthesis VI
Organism: an organism or community that the file does not name
8 reactions and 13 genes.

reaction | equation | compartment | EC | gene rule | PMID
ATP:L-aspartate 4-phosphotransferase | ATP + L-Aspartate <=> ADP + 4-Phospho-L-aspartate | cytosol | 2.7.2.4 | HFBJIN_06800 | -
L-Aspartate-4-semialdehyde:NADP+ oxidoreductase (phosphorylating) | Phosphate + NADP + L-Aspartate4-semialdehyde <=> H+ + NADPH + 4-Phospho-L-aspartate | cytosol | 1.2.1.11 | HFBJIN_02905 or HFBJIN_09285 | -
L-Aspartate-4-semialdehyde hydro-lyase (adding pyruvate and cyclizing) | Pyruvate + L-Aspartate4-semialdehyde => H2O + H+ + (2S,4S)-4-Hydroxy-2,3,4,5-tetrahydrodipicolinate | cytosol | 4.3.3.7, 4.2.1.52 | HFBJIN_09280 or HFBJIN_24345 or HFBJIN_26000 | -
2,3,4,5-Tetrahydrodipicolinate:NAD+ oxidoreductase | H+ + NADH + (2S,4S)-4-Hydroxy-2,3,4,5-tetrahydrodipicolinate => H2O + NAD + tetrahydrodipicolinate | cytosol | 1.17.1.8, 1.3.1.26 | HFBJIN_09275 or HFBJIN_15265 | -
2,3,4,5-Tetrahydrodipicolinate:NADP+ oxidoreductase | H+ + NADPH + (2S,4S)-4-Hydroxy-2,3,4,5-tetrahydrodipicolinate => H2O + NADP + tetrahydrodipicolinate | cytosol | 1.17.1.8, 1.3.1.26 | HFBJIN_09275 or HFBJIN_15265 | -
LL-2,6-Diaminoheptanedioate 2-epimerase | LL-2,6-Diaminopimelate <=> meso-2,6-Diaminopimelate | cytosol | 5.1.1.7 | HFBJIN_08650 | -
meso-2,6-diaminoheptanedioate carboxy-lyase (L-lysine-forming) | H+ + meso-2,6-Diaminopimelate => CO2 + L-Lysine | cytosol | 4.1.1.20 | HFBJIN_24400 | -
LL-2,6-diaminoheptanedioate:2-oxoglutarate aminotransferase | 2-Oxoglutarate + LL-2,6-Diaminopimelate => H2O + H+ + L-Glutamate + tetrahydrodipicolinate | cytosol | 2.6.1.83 | HFBJIN_09260 or HFBJIN_21080 or HFBJIN_22180 | -

Genes: HFBJIN_24400, HFBJIN_06800, HFBJIN_02905, HFBJIN_09285, HFBJIN_09280, HFBJIN_24345, HFBJIN_26000, HFBJIN_08650, HFBJIN_09275, HFBJIN_15265, HFBJIN_09260, HFBJIN_21080, HFBJIN_22180